reconA (resendislab/Modeling_Heterogeneity_Cancer_Metabolism_MICOM): Transport, extracellular
Organism: Homo sapiens
106 reactions and 54 genes.

1. 3-amino-isobutyrate transport (3AIBt)
   (S)-3-aminoisobutyric acid [cytoplasm] -> (S)-3-aminoisobutyric acid [extracellular space]

2. L-arabinitol transport via passive diffusion (ABTti)
   L-arabinitol [cytoplasm] -> L-arabinitol [extracellular space]
   Evidence: PMID 15234337

3. acetaldehyde reversible transport (ACALDt)
   acetaldehyde [extracellular space] <-> acetaldehyde [cytoplasm]

4. chloride transport via formate countertransport (CLFORtex)
   chloride [extracellular space] + 2 formate [cytoplasm] -> chloride [cytoplasm] + 2 formate [extracellular space]
   Genes: SLC26A4
   Evidence: PMID 12759755

5. K+-Cl- cotransporter (NH4+) (KCC2t)
   ammonium [extracellular space] + chloride [extracellular space] <-> ammonium [cytoplasm] + chloride [cytoplasm]
   Genes: SLC12A4 or SLC12A6 or SLC12A7
   Evidence: PMID 10187864, 10347194, 10600773, 121106695, 12657561, 8663127

6. glycine reversible transport via sodium and chloride symport (3:1:1) (GLYt7_311_r)
   3 sodium(1+) [extracellular space] + glycine [extracellular space] + chloride [extracellular space] <-> 3 sodium(1+) [cytoplasm] + glycine [cytoplasm] + chloride [cytoplasm]
   Genes: SLC6A5
   Evidence: PMID 12719981

7. L-alanine/glycine reversible exchange (ALAGLYexR)
   L-alanine [extracellular space] + glycine [cytoplasm] <-> L-alanine [cytoplasm] + glycine [extracellular space]
   Genes: SLC3A2 and SLC7A10
   Evidence: PMID 10734121, 10863037, 14770310

8. L-alanine/glutamine reversible exchange (ALAGLNexR)
   L-alanine [extracellular space] + L-glutamine [cytoplasm] <-> L-alanine [cytoplasm] + L-glutamine [extracellular space]
   Genes: SLC3A2 and SLC7A10
   Evidence: PMID 10734121, 10863037, 14770310

9. Alanine transport (Na, H coupled) (ALAtN1)
   H+ [cytoplasm] + 2 sodium(1+) [extracellular space] + L-alanine [extracellular space] <-> H+ [extracellular space] + 2 sodium(1+) [cytoplasm] + L-alanine [cytoplasm]
   Genes: SLC38A3 or SLC38A5
   Evidence: PMID 10823827, 12845534
   Note: SAB based om PMID 10823827

10. Amino Acid-Polyamine-Organocation (APC) TCDB:2.A.3.8.15 (r1993)
   L-alanine [cytoplasm] + L-lysinium(1+) [extracellular space] -> L-alanine [extracellular space] + L-lysinium(1+) [cytoplasm]
   Genes: SLC7A9
   Evidence: PMID 14770309, 14770310

11. Serine/Lysine Na-dependent exchange (Ser in) (SERLYSNaex)
   sodium(1+) [extracellular space] + L-serine [extracellular space] + L-lysinium(1+) [cytoplasm] -> sodium(1+) [cytoplasm] + L-serine [cytoplasm] + L-lysinium(1+) [extracellular space]
   Genes: SLC3A1 and SLC7A7
   Evidence: PMID 14770310
   Note: SAB see PMID 14770310

12. L-lysine transport in via sodium symport (LYSt4)
   sodium(1+) [extracellular space] + L-lysinium(1+) [extracellular space] -> sodium(1+) [cytoplasm] + L-lysinium(1+) [cytoplasm]
   Genes: SLC22A5 or SLC6A14
   Evidence: PMID 11133652, 12719981

13. Asparagine transport (Na, H coupled) (ASNtN1)
   H+ [cytoplasm] + 2 sodium(1+) [extracellular space] + L-asparagine [extracellular space] <-> H+ [extracellular space] + 2 sodium(1+) [cytoplasm] + L-asparagine [cytoplasm]
   Genes: SLC38A3 or SLC38A5
   Evidence: PMID 10823827, 12845534
   Note: SAB based om PMID 10823827

14. Amino Acid-Polyamine-Organocation (APC) TCDB:2.A.3.8.15 (r2003)
   L-asparagine [cytoplasm] + L-lysinium(1+) [extracellular space] -> L-asparagine [extracellular space] + L-lysinium(1+) [cytoplasm]
   Genes: SLC7A9
   Evidence: PMID 14770309, 14770310

15. choline, sodium cotransport (CHOLt4)
   sodium(1+) [extracellular space] + choline [extracellular space] <-> sodium(1+) [cytoplasm] + choline [cytoplasm]
   Genes: SLC5A7
   Evidence: PMID 11027560, 11068039, 12675135

16. Dopamine reversible transport in via sodium symport (1:2) (DOPAt4_2_r)
   2 sodium(1+) [extracellular space] + dopaminium(1+) [extracellular space] <-> 2 sodium(1+) [cytoplasm] + dopaminium(1+) [cytoplasm]
   Genes: SLC6A2 or SLC6A3
   Evidence: PMID 12719981

17. Resistance-Nodulation-Cell Division (RND) TCDB:2.A.60.1.14 (r2495)
   hydrogencarbonate [extracellular space] + dopaminium(1+) [cytoplasm] + S-(2,4-dinitrophenyl)glutathione [extracellular space] <-> hydrogencarbonate [cytoplasm] + dopaminium(1+) [extracellular space] + S-(2,4-dinitrophenyl)glutathione [cytoplasm]
   Genes: SLCO1A2
   Evidence: PMID 14579113

18. Resistance-Nodulation-Cell Division (RND) TCDB:2.A.60.1.5 (r2219)
   hydrogencarbonate [cytoplasm] + arachidonate [extracellular space] + S-(2,4-dinitrophenyl)glutathione [cytoplasm] <-> hydrogencarbonate [extracellular space] + arachidonate [cytoplasm] + S-(2,4-dinitrophenyl)glutathione [extracellular space]
   Genes: SLCO1B1
   Evidence: PMID 11076396, 14579113

19. bilirubin transport via bicarbonate countertransport (BILIRUBt2)
   hydrogencarbonate [cytoplasm] + bilirubin(2-) [extracellular space] <-> hydrogencarbonate [extracellular space] + bilirubin(2-) [cytoplasm]
   Genes: SLCO1B1
   Evidence: PMID 10358072, 12507753, 9334206

20. Bicarbonate transport (Na/HCO3 1:3 cotransport) (3HCO3_NAt)
   3 hydrogencarbonate [extracellular space] + sodium(1+) [extracellular space] <-> 3 hydrogencarbonate [cytoplasm] + sodium(1+) [cytoplasm]
   Genes: SLC4A4
   Evidence: PMID 11875267
   Note: Na/hco3 co-transporter, expressed at the basolateral side, meant for uptake of hco3, expressed highly in the intestine (NBC1).

21. galactose transport via sodium symport (GALt4)
   sodium(1+) [extracellular space] + D-galactose [extracellular space] <-> sodium(1+) [cytoplasm] + D-galactose [cytoplasm]
   Genes: SLC5A2 or SLC5A9 or SLC5A10
   Evidence: PMID 20980548, 21527736, 22212718, 24653705
   Note: GALt4 in recon 1 needs to be modified for GPRs. Unlike in hSGLT1, D-galactose is a poor substrate for hSGLT2 with a K0.5 of 100 mM. Main trnasporter in kidney for re-absoprtion of sugars. GALt4 reaction in recon 1 needs to be updated for GPR. Role of

22. Betaine transport (sodium symport) (2:1) (GLYBt4_2_r)
   2 sodium(1+) [extracellular space] + glycine betaine [extracellular space] <-> 2 sodium(1+) [cytoplasm] + glycine betaine [cytoplasm]
   Genes: SLC6A12
   Evidence: PMID 12719981

23. inositol transport via sodium symport (INSTt4)
   sodium(1+) [extracellular space] + myo-inositol [extracellular space] <-> sodium(1+) [cytoplasm] + myo-inositol [cytoplasm]
   Genes: SLC5A3
   Evidence: PMID 12748858, 1372904, 15546855, 7537337, 7789985

24. inositol transport in via proton symport (INSTt2r)
   H+ [extracellular space] + myo-inositol [extracellular space] <-> H+ [cytoplasm] + myo-inositol [cytoplasm]
   Genes: SLC2A13
   Evidence: PMID 11500374, 12750891

25. inositol transport via sodium symport (INSTt4_2)
   2 sodium(1+) [extracellular space] + myo-inositol [extracellular space] <-> 2 sodium(1+) [cytoplasm] + myo-inositol [cytoplasm]
   Genes: SLC5A11
   Evidence: PMID 12039040, 12133831

26. lactate transport by SMCT1 (L_LACt4r)
   sodium(1+) [extracellular space] + (S)-lactate [extracellular space] <-> sodium(1+) [cytoplasm] + (S)-lactate [cytoplasm]
   Genes: SLC5A8
   Evidence: PMID 14966140, 24653705
   Note: Na+-coupled transport of lactate, pyruvate, and the short-chain fatty acids acetate, propionate, and butyrate mediated by SMCT1

27. Major Facilitator(MFS) TCDB:2.A.1.13.1 (r2105)
   2-oxoglutarate(2-) [extracellular space] + (S)-lactate [cytoplasm] <-> 2-oxoglutarate(2-) [cytoplasm] + (S)-lactate [extracellular space]
   Evidence: PMID 12739169

28. Major Facilitator(MFS) TCDB:2.A.1.13.1 (r2093)
   2-oxoglutarate(2-) [cytoplasm] + pyruvate [extracellular space] <-> pyruvate [cytoplasm] + 2-oxoglutarate(2-) [extracellular space]
   Evidence: PMID 12739169

29. Major Facilitator(MFS) TCDB:2.A.1.13.1 (r2101)
   acetate [cytoplasm] + 2-oxoglutarate(2-) [extracellular space] <-> 2-oxoglutarate(2-) [cytoplasm] + acetate [extracellular space]
   Evidence: PMID 12739169

30. acetate reversible transport via proton symport (ACt2r)
   H+ [extracellular space] + acetate [extracellular space] <-> H+ [cytoplasm] + acetate [cytoplasm]
   Evidence: PMID 9651205

31. Major Facilitator(MFS) TCDB:2.A.1.13.1 (r2114)
   acetate [extracellular space] + all-trans-retinoate [cytoplasm] <-> acetate [cytoplasm] + all-trans-retinoate [extracellular space]
   Evidence: PMID 12739169

32. retinoic acid transport (RETNt)
   all-trans-retinoate [cytoplasm] <-> all-trans-retinoate [extracellular space]
   Evidence: PMID 8630327

33. Major Facilitator(MFS) TCDB:2.A.1.13.1 (r2084)
   acetoacetate [cytoplasm] + all-trans-retinoate [extracellular space] <-> acetoacetate [extracellular space] + all-trans-retinoate [cytoplasm]
   Evidence: PMID 12739169

34. Major Facilitator(MFS) TCDB:2.A.1.13.1 (r2104)
   acetoacetate [cytoplasm] + 2-oxoglutarate(2-) [extracellular space] <-> 2-oxoglutarate(2-) [cytoplasm] + acetoacetate [extracellular space]
   Evidence: PMID 12739169

35. Major Facilitator(MFS) TCDB:2.A.1.13.1 (r2103)
   propionate [cytoplasm] + 2-oxoglutarate(2-) [extracellular space] <-> 2-oxoglutarate(2-) [cytoplasm] + propionate [extracellular space]
   Evidence: PMID 12739169

36. Major Facilitator(MFS) TCDB:2.A.1.13.1 (r2106)
   2-oxoglutarate(2-) [extracellular space] + butyrate [cytoplasm] <-> 2-oxoglutarate(2-) [cytoplasm] + butyrate [extracellular space]
   Evidence: PMID 12739169

37. Major Facilitator(MFS) TCDB:2.A.1.13.1 (r2108)
   2-oxoglutarate(2-) [extracellular space] + (R)-3-hydroxybutyrate [cytoplasm] <-> 2-oxoglutarate(2-) [cytoplasm] + (R)-3-hydroxybutyrate [extracellular space]
   Evidence: PMID 12739169

38. (R)-3-Hydroxybutanoate transport via H+ symport (BHBt)
   H+ [extracellular space] + (R)-3-hydroxybutyrate [extracellular space] <-> H+ [cytoplasm] + (R)-3-hydroxybutyrate [cytoplasm]
   Evidence: PMID 1408469, 16380372

39. Major Facilitator(MFS) TCDB:2.A.1.13.1 (r2099)
   pyruvate [extracellular space] + all-trans-retinoate [cytoplasm] <-> pyruvate [cytoplasm] + all-trans-retinoate [extracellular space]
   Evidence: PMID 12739169

40. sodium proton antiporter (H:NA is 1:1) (NAt3_1)
   H+ [extracellular space] + sodium(1+) [cytoplasm] <-> H+ [cytoplasm] + sodium(1+) [extracellular space]
   Genes: SLC9A1 or SLC9A2 or SLC9A3 or SLC9A4 or SLC9A5
   Evidence: PMID 10444453, 12845533, 2536298, 2581505, 7631746, 7759094, 8199403, 8595899, 9933641

41. sodium/ammonium proton antiporter (NAt5)
   sodium(1+) [cytoplasm] + ammonium [extracellular space] <-> ammonium [cytoplasm] + sodium(1+) [extracellular space]
   Genes: SLC9A1 or SLC9A2 or SLC9A3
   Evidence: PMID 10444453, 12845533, 2536298, 2581505, 7631746, 8199403, 8595899

42. phosphate transport in/out via three Na+ symporter (PIt7)
   3 sodium(1+) [extracellular space] + phosphate [extracellular space] <-> phosphate [cytoplasm] + 3 sodium(1+) [cytoplasm]
   Genes: SLC17A4 or SLC17A3 or SLC17A2 or SLC17A1 or SLC34A1 or SLC34A2
   Evidence: PMID 12750889, 12811560, 8815811
   Note: Merged GPRs from PIt7 and PIt7r. May 2011 IT

43. Serine transport (Na, H coupled) (SERtN1)
   H+ [cytoplasm] + 2 sodium(1+) [extracellular space] + L-serine [extracellular space] <-> H+ [extracellular space] + 2 sodium(1+) [cytoplasm] + L-serine [cytoplasm]
   Genes: SLC38A5
   Evidence: PMID 12845534
   Note: SAB based on PMID 12845534

44. sulfate transport via sodium symport (SO4t4_2)
   2 sodium(1+) [extracellular space] + sulfate [extracellular space] <-> 2 sodium(1+) [cytoplasm] + sulfate [cytoplasm]
   Genes: SLC13A4
   Evidence: PMID 10535998, 15607730

45. citrate transport via sodium symport (CITt4_4)
   4 sodium(1+) [extracellular space] + citrate(3-) [extracellular space] <-> 4 sodium(1+) [cytoplasm] + citrate(3-) [cytoplasm]
   Genes: SLC13A5
   Evidence: PMID 12177002, 12445824

46. Active transport (r1088)
   H+ [extracellular space] + citrate(3-) [extracellular space] <-> H+ [cytoplasm] + citrate(3-) [cytoplasm]
   Evidence: PMID 10049700, 10574970, 11389679, 11557028, 11564694, 12824232, 12930836, 14574404, 16288981, 911815

47. phosphate transport in/out via Na+ symporter (PIt8)
   1.5 sodium(1+) [extracellular space] + phosphate [extracellular space] <-> phosphate [cytoplasm] + 1.5 sodium(1+) [cytoplasm]
   Genes: SLC20A1 or SLC20A2
   Evidence: PMID 12759754

48. Proline transport (sodium symport) (2:1) (PROt4_2_r)
   2 sodium(1+) [extracellular space] + L-proline [extracellular space] <-> 2 sodium(1+) [cytoplasm] + L-proline [cytoplasm]
   Genes: SLC6A7
   Evidence: PMID 12719981

49. transport of L-Cysteine into the cell coupled with co-transport with Sodium and counter transport with proton by SNAT5 transporter. (CYSSNAT5tc)
   H+ [cytoplasm] + sodium(1+) [extracellular space] + L-cysteine [extracellular space] <-> H+ [extracellular space] + sodium(1+) [cytoplasm] + L-cysteine [cytoplasm]
   Genes: SLC38A5
   Evidence: PMID 12845534, 18195088
   Note: SNAT5 performs both symport with sodium and antiport with proton, for the net transport of neutral amino acid into the cell. Cellular localization has been reported in stomach, brain, liver, lung, small intestine, spleen, colon and kidney. (PMID: 12845534)

50. Amino Acid-Polyamine-Organocation (APC) TCDB:2.A.3.8.15 (r2000)
   L-cysteine [cytoplasm] + L-lysinium(1+) [extracellular space] -> L-cysteine [extracellular space] + L-lysinium(1+) [cytoplasm]
   Genes: SLC7A9
   Evidence: PMID 14770309, 14770310

51. transport of Glycine into the cell coupled with co-transport with Sodium and counter transport with proton by SNAT5 transporter. (GLYSNAT5tc)
   H+ [cytoplasm] + sodium(1+) [extracellular space] + glycine [extracellular space] <-> H+ [extracellular space] + sodium(1+) [cytoplasm] + glycine [cytoplasm]
   Genes: SLC38A5
   Evidence: PMID 12845534, 18195088
   Note: SNAT5 performs both symport with sodium and antiport with proton, for the net transport of neutral amino acid into the cell. Cellular localization has been reported in stomach, brain, liver, lung, small intestine, spleen, colon and kidney. (PMID: 12845534)

52. L-Serine/Glycine reversible exchange (SERGLYexR)
   glycine [cytoplasm] + L-serine [extracellular space] <-> glycine [extracellular space] + L-serine [cytoplasm]
   Genes: SLC3A2 and SLC7A10
   Evidence: PMID 10734121, 10863037, 14770310

53. L-threonine/glycine reversible exchange (THRGLYexR)
   glycine [cytoplasm] + L-threonine [extracellular space] <-> glycine [extracellular space] + L-threonine [cytoplasm]
   Genes: SLC3A2 and SLC7A10
   Evidence: PMID 10734121, 10863037, 14770310

54. L-threonine/glycine reversible exchange (THRGLNexR)
   L-glutamine [cytoplasm] + L-threonine [extracellular space] <-> L-glutamine [extracellular space] + L-threonine [cytoplasm]
   Genes: SLC3A2 and SLC7A10
   Evidence: PMID 10734121, 10863037, 14770310

55. L-Serine/Glutamine reversible exchange (SERGLNexR)
   L-glutamine [cytoplasm] + L-serine [extracellular space] <-> L-glutamine [extracellular space] + L-serine [cytoplasm]
   Genes: SLC3A2 and SLC7A10
   Evidence: PMID 10734121, 10863037, 14770310

56. Amino Acid-Polyamine-Organocation (APC) TCDB:2.A.3.8.15 (r1995)
   L-serine [cytoplasm] + L-lysinium(1+) [extracellular space] -> L-serine [extracellular space] + L-lysinium(1+) [cytoplasm]
   Genes: SLC7A9
   Evidence: PMID 14770309, 14770310

57. Amino Acid-Polyamine-Organocation (APC) TCDB:2.A.3.8.15 (r2005)
   L-threonine [cytoplasm] + L-lysinium(1+) [extracellular space] -> L-threonine [extracellular space] + L-lysinium(1+) [cytoplasm]
   Genes: SLC7A9
   Evidence: PMID 14770309, 14770310

58. Amino Acid-Polyamine-Organocation (APC) TCDB:2.A.3.8.15 (r1992)
   glycine [cytoplasm] + L-lysinium(1+) [extracellular space] -> glycine [extracellular space] + L-lysinium(1+) [cytoplasm]
   Genes: SLC7A9
   Evidence: PMID 14770309, 14770310

59. Amino Acid-Polyamine-Organocation (APC) TCDB:2.A.3.8.15 (r2002)
   L-lysinium(1+) [extracellular space] + L-proline [cytoplasm] -> L-lysinium(1+) [cytoplasm] + L-proline [extracellular space]
   Genes: SLC7A9
   Evidence: PMID 14770309, 14770310

60. Major Facilitator(MFS) TCDB:2.A.18.6.3 (r1143)
   sodium(1+) [extracellular space] + L-aspartate(1-) [extracellular space] -> sodium(1+) [cytoplasm] + L-aspartate(1-) [cytoplasm]
   Evidence: PMID 10823827

61. Major Facilitator(MFS) TCDB:2.A.18.6.3 (r1144)
   sodium(1+) [extracellular space] + L-glutamate(1-) [extracellular space] -> sodium(1+) [cytoplasm] + L-glutamate(1-) [cytoplasm]
   Evidence: PMID 10823827

62. Orotate-Glutamate Antiport (OROTGLUt)
   L-glutamate(1-) [cytoplasm] + orotate [extracellular space] <-> L-glutamate(1-) [extracellular space] + orotate [cytoplasm]
   Genes: SLC22A7

63. Postulated transport reaction (r0839)
   orotate [extracellular space] <-> orotate [cytoplasm]
   Evidence: PMID 7419607

64. transport of L-Lysine into the intestinal cells by ATB0 transporter (LYSATB0tc)
   2 sodium(1+) [extracellular space] + L-lysinium(1+) [extracellular space] + chloride [extracellular space] -> 2 sodium(1+) [cytoplasm] + L-lysinium(1+) [cytoplasm] + chloride [cytoplasm]
   Genes: SLC6A14
   Evidence: PMID 18195088
   Note: ATB0 is both sodium and chloride coupled, with reaction stoichiometry 2Na+:1cl:1amino acid. The transporter is localted in the intestine, has a broad substrate specificity (both neutral and cationic amino acids), but is not involved in the transport of aspartate, glutamate and proline (PMID:18195088).

65. L-lysine transport via diffusion (extracellular to cytosol) (LYStiDF)
   L-lysinium(1+) [extracellular space] -> L-lysinium(1+) [cytoplasm]
   Genes: SLC7A1 or SLC7A2 or SLC7A3 or SLC38A4
   Evidence: PMID 11342143, 11414754, 11591158, 11891586, 12049641, 1348489, 14770310, 7534987, 8954799

66. Amino Acid-Polyamine-Organocation (APC) TCDB:2.A.3.8.15 (r1994)
   L-glutamine [cytoplasm] + L-lysinium(1+) [extracellular space] -> L-glutamine [extracellular space] + L-lysinium(1+) [cytoplasm]
   Genes: SLC7A9
   Evidence: PMID 14770309, 14770310

67. Amino Acid-Polyamine-Organocation (APC) TCDB:2.A.3.8.15 (r1996)
   L-lysinium(1+) [extracellular space] + L-methionine [cytoplasm] -> L-lysinium(1+) [cytoplasm] + L-methionine [extracellular space]
   Genes: SLC7A9
   Evidence: PMID 14770309, 14770310

68. Amino Acid-Polyamine-Organocation (APC) TCDB:2.A.3.8.15 (r1997)
   L-lysinium(1+) [extracellular space] + L-tryptophan [cytoplasm] -> L-lysinium(1+) [cytoplasm] + L-tryptophan [extracellular space]
   Genes: SLC7A9
   Evidence: PMID 14770309, 14770310

69. L-tryptophan transport (TRPt)
   L-tryptophan [extracellular space] <-> L-tryptophan [cytoplasm]
   Genes: SLC16A10 or SLC36A4
   Evidence: PMID 16415531, 21097500, 21501141, 24653705
   Note: TRPt rxn in recon 1 needs to be modified for GPR. PAT4 is a high-affinity/low-capacity non-proton-coupled amino acid transporter, ubiquitously expressed. Mediates facilitated diffusion mechanism for proline, tryptophan, alanine.

70. Amino Acid-Polyamine-Organocation (APC) TCDB:2.A.3.8.15 (r1998)
   L-lysinium(1+) [extracellular space] + L-phenylalanine [cytoplasm] -> L-lysinium(1+) [cytoplasm] + L-phenylalanine [extracellular space]
   Genes: SLC7A9
   Evidence: PMID 14770309, 14770310

71. Transport of L-Leucine into the cell and efflux of L-Phenylalanine out of the cell by LAT2 on the basolateral surfaces of kidney and intestine. (LEUPHELAT2tc)
   L-leucine [extracellular space] + L-phenylalanine [cytoplasm] <-> L-phenylalanine [extracellular space] + L-leucine [cytoplasm]
   Evidence: PMID 10574970, 18195088
   Note: higer affinity for small neutral amino acids that LAT1, functions as exchanger (antiport system), at the basolateral surface of memebranes in transporting epithelia. Localized in the proximal tubule of kidney, small intestine. Lesser expression in ivary, placenta and brain. Heterodimerization with CD-98 for traficking of the complex to the mebrane. (Pflugers Arch-Eur J Physiol (2000) 440:503-512 DOI 10.1007/s00420000274). LAT2 carries both influx and efflux of phenylalanine, leucine and isoleucine, hence such reactions are reversible.

72. Amino Acid-Polyamine-Organocation (APC) TCDB:2.A.3.8.15 (r2001)
   L-lysinium(1+) [extracellular space] + L-leucine [cytoplasm] -> L-lysinium(1+) [cytoplasm] + L-leucine [extracellular space]
   Genes: SLC7A9
   Evidence: PMID 14770309, 14770310

73. Amino Acid-Polyamine-Organocation (APC) TCDB:2.A.3.8.15 (r1999)
   L-lysinium(1+) [extracellular space] + L-tyrosine [cytoplasm] -> L-lysinium(1+) [cytoplasm] + L-tyrosine [extracellular space]
   Genes: SLC7A9
   Evidence: PMID 14770309, 14770310

74. Amino Acid-Polyamine-Organocation (APC) TCDB:2.A.3.8.15 (r2004)
   L-lysinium(1+) [extracellular space] + L-valine [cytoplasm] -> L-lysinium(1+) [cytoplasm] + L-valine [extracellular space]
   Genes: SLC7A9
   Evidence: PMID 14770309, 14770310

75. Amino Acid-Polyamine-Organocation (APC) TCDB:2.A.3.8.15 (r2007)
   L-lysinium(1+) [extracellular space] + L-isoleucine [cytoplasm] -> L-lysinium(1+) [cytoplasm] + L-isoleucine [extracellular space]
   Genes: SLC7A9
   Evidence: PMID 14770309, 14770310

76. chloride transport via oxalate countertransport (2:1) (CLOXAtex2)
   2 chloride [extracellular space] + oxalate(2-) [cytoplasm] -> 2 chloride [cytoplasm] + oxalate(2-) [extracellular space]
   Genes: SLC26A6
   Evidence: PMID 12759755

77. CO2 transporter via diffusion (CO2t)
   CO2 [extracellular space] <-> CO2 [cytoplasm]
   Note: tv renamed from CO2TPr to CO2t NCD

78. CO transporter via diffusion (COt)
   carbon monoxide [cytoplasm] <-> carbon monoxide [extracellular space]

79. D-3-amino-isobutyrate transport (D_3AIBt)
   (R)-3-aminoisobutyric acid [cytoplasm] -> (R)-3-aminoisobutyric acid [extracellular space]

80. diacylglycerol transport (DAGt), EC 2.7.1.107
   diglyceride [extracellular space] <-> diglyceride [cytoplasm]

81. bile acid intracellular transport (GCHOLAte)
   glycocholate [extracellular space] <-> glycocholate [cytoplasm]
   Note: unknown mechanism, however bile acids need to be secreted out of the cell NJ

82. hydrogen peroxide transport via diffusion (H2O2t)
   hydrogen peroxide [extracellular space] <-> hydrogen peroxide [cytoplasm]
   Evidence: PMID 2989289

83. L-histidine transport via diffusion (extracellular to cytosol) (HIStiDF)
   L-histidine [extracellular space] -> L-histidine [cytoplasm]
   Genes: SLC38A4
   Evidence: PMID 11342143, 11414754

84. monoacylglycerol 2 transport (MAGt), EC 1.2.1.5
   monoglyceride [extracellular space] <-> monoglyceride [cytoplasm]
   Evidence: PMID 10344773

85. o2 transport (diffusion) (O2t)
   dioxygen [extracellular space] <-> dioxygen [cytoplasm]
   Note: tv renamed from O2TP to O2t to avoid confusion with transport reaction from cytosol to peroxisome NCD

86. phosphatidylglycerol transport (PGLYCt), EC 3.1.3.18
   phosphatidylglycerol(1-) [extracellular space] <-> phosphatidylglycerol(1-) [cytoplasm]
   Evidence: PMID 2164460, 6290284

87. phosphatidylserine transport (PSt3), EC 2.7.8.8
   phosphatidyl-L-serine(1-) [extracellular space] <-> phosphatidyl-L-serine(1-) [cytoplasm]

88. RTOTAL transport (RTOTALt)
   fatty acid anion [extracellular space] <-> fatty acid anion [cytoplasm]
   Evidence: PMID 14598172

89. sulfate transport via oxalate countertransport (2:1) (SO4OXAtex2)
   oxalate(2-) [cytoplasm] + 2 sulfate [extracellular space] -> oxalate(2-) [extracellular space] + 2 sulfate [cytoplasm]
   Genes: SLC26A6
   Evidence: PMID 12759755

90. sphingosylphosphorylcholine transport (diffusion) (SPC_HSt)
   sphingosylphosphocholine acid [cytoplasm] <-> sphingosylphosphocholine acid [extracellular space]
   Evidence: PMID 12069827

91. sph1p transport (SPH1Pte)
   sphinganine 1-phosphate(1-) [cytoplasm] <-> sphinganine 1-phosphate(1-) [extracellular space]
   Evidence: PMID 15585321
   Note: unknown mechanism for transport, may be vesicular/caveolar/other ... intracellular transport and extracellular export mechanisms must exist - see for example: PMID: 15585321 NJ

92. tetrahydrofolate transport via anion exchange (THFt2)
   H2O [cytoplasm] + (6S)-5,6,7,8-tetrahydrofolate(2-) [extracellular space] <-> H2O [extracellular space] + (6S)-5,6,7,8-tetrahydrofolate(2-) [cytoplasm]
   Genes: SLC19A1
   Evidence: PMID 11375437, 14770311

93. urea, water cotransport (UREAt5)
   H2O [extracellular space] + Urea [extracellular space] <-> H2O [cytoplasm] + Urea [cytoplasm]
   Genes: SLC5A1
   Evidence: PMID 11024018, 11034615, 12748858, 2490366, 8063771

94. Xylitol transport via passive diffusion (XYLTt)
   xylitol [extracellular space] <-> xylitol [cytoplasm]
   Evidence: PMID 6821187

95. Facilitated diffusion (r0892)
   UTP(4-) [cytoplasm] <-> UTP(4-) [extracellular space]
   Evidence: PMID 179827, 9305892

96. Free diffusion (r0940)
   hydrosulfide [cytoplasm] <-> hydrosulfide [extracellular space]
   Evidence: PMID 11023036, 12739169, 12856180, 12883891, 1554704, 18021224, 4553030, 793184, 8725559, 8781017

97. CHOLESTTDe vesicular transport (CHOLESTTDe)
   cholesterol [cytoplasm] -> cholesterol [extracellular space]
   Note: transported in chylomicrons into lymph

98. difussion of glycerol accross the brush border membrane (GLYCTDle)
   glycerol [extracellular space] <-> glycerol [cytoplasm]

99. diffusion of putriscine into the endothelial cells (PTCRTD)
   1,4-butanediammonium [extracellular space] <-> 1,4-butanediammonium [cytoplasm]
   Evidence: PMID 11564949, 9505881
   Note: putriscine uptake by the cells via passive diffusion, reported to be more rapid at the basolateral side.

100. transport of ubiquinol into lymph (Q10H2e)
   ubiquinol-10 [cytoplasm] <-> ubiquinol-10 [extracellular space]
   Note: plasma concentration of ubiquinol indicates healthy state of an individual.

101. uptake of Rtotal by enterocytes (RTOTALFATPc)
   ATP(4-) [cytoplasm] + coenzyme A(4-) [cytoplasm] + fatty acid anion [extracellular space] + 4 H+ [cytoplasm] -> AMP(2-) [cytoplasm] + diphosphate(3-) [cytoplasm] + fatty acyl-CoA [cytoplasm]
   Evidence: PMID 12856180, 10518211, 20086080, 2009
   Note: major intestinal fatty acid transport protein, may also act in co-ordination with acyl co-A synthetase. The transport is ATP driven, further the transporter itself has fatty acid activating enzymic properties (PMID: 12856180).

102. Exit of sulfocysteine into extra-cellular space (SFCYSe)
   S-sulfo-L-cysteine [cytoplasm] <-> S-sulfo-L-cysteine [extracellular space]
   Evidence: PMID 2621485
   Note: sulfocysteine is exfreted in urine

103. Transport of 3-(4-hydroxyphenyl)pyruvate (34HPPte)
   3-(4-hydroxyphenyl)pyruvate [extracellular space] <-> 3-(4-hydroxyphenyl)pyruvate [cytoplasm]

104. Transport of 5-amino-1-(5-phospho-D-ribosyl)imidazole-4-carboxamide(2-) (AICARte)
   5-amino-1-(5-phospho-D-ribosyl)imidazole-4-carboxamide(2-) [extracellular space] <-> 5-amino-1-(5-phospho-D-ribosyl)imidazole-4-carboxamide(2-) [cytoplasm]

105. Transport of N-carbamoyl-L-aspartate (CBASPte)
   N-carbamoyl-L-aspartate(2-) [extracellular space] <-> N-carbamoyl-L-aspartate(2-) [cytoplasm]

106. glycerol 3-phosphate transport (glyc3pte)
   sn-glycerol 3-phosphate(2-) [extracellular space] <-> sn-glycerol 3-phosphate(2-) [cytoplasm]

Genes: SLC3A2, SLC7A10, SLC38A3, SLC38A5, SLCO1B1, SLC5A7, SLC26A4, SLC26A6, SLC6A2, SLC6A3, SLC5A2, SLC5A9, SLC5A10, SLC6A12, SLC38A4, SLC2A13, SLC5A3, SLC12A4, SLC12A6, SLC12A7, SLC5A8, SLC22A5, SLC6A14, SLC7A1, SLC7A2, SLC7A3, SLC9A1, SLC9A2, SLC9A3, SLC9A4, SLC9A5, SLC17A4, SLC17A3, SLC17A2, SLC17A1, SLC34A1, SLC34A2, SLC3A1, SLC7A7, SLC13A4, SLC19A1, SLC16A10, SLC36A4, SLC5A1, SLC7A9, SLCO1A2, SLC13A5, SLC6A5, SLC5A11, SLC20A1, SLC20A2, SLC6A7, SLC4A4, SLC22A7